Supplementary_file_-_S4 (zoey-rw/soil_microbe_GEMs): bja00540
Organism: an organism or community that the file does not name
13 reactions and 8 genes.

1. ATP:D-arabinose 5-phosphotransferase, EC 2.7.1.54
   ATP + L-Arabinose → H+ + ADP + D-Arabinose 5-phosphate  (cytoplasm)

2. 2-Dehydro-3-deoxy-D-octonate-8-phosphate D-arabinose-5-phosphate-lyase (pyruvate-phosphorylating), EC 2.5.1.55
   H2O + D-Arabinose 5-phosphate + Phosphoenolpyruvate → Phosphate + 3-Deoxy-D-manno-octulosonate 8-phosphate  (cytoplasm)
   Genes: bll4800

3. 3-Deoxy-D-manno-octulosonate-8-phosphate 8-phosphohydrolase, EC 3.1.3.45
   H2O + 3-Deoxy-D-manno-octulosonate 8-phosphate → Phosphate + 3-Deoxy-D-manno-2-octulosonate  (cytoplasm)

4. CTP:3-deoxy-D-manno-octulosonate cytidylyltransferase, EC 2.7.7.38
   CTP + 3-Deoxy-D-manno-2-octulosonate → Diphosphate + CMP-3-deoxy-D-manno-octulosonate  (cytoplasm)
   Genes: bll1422

5. CMP-3-deoxy-D-manno-octulosonate hydrolase
   H2O + CMP-3-deoxy-D-manno-octulosonate → H+ + CMP + 3-deoxy-D-manno-octulosonate  (cytoplasm)

6. (R)-3-Hydroxytetradecanoly-[acyl-carrier-protein]:UDP-N-acetyl-glucosamine 3-O-(3-hydroxytetradecanoyl)transferase, EC 2.3.1.129
   (R)-3-Hydroxytetradecanoyl-[acyl-carrier protein] + UDP-N-acetyl-D-glucosamine ⇌ acyl carrier protein + UDP-3-O-(3-hydroxytetradecanoyl)-N-acetylglucosamine  (cytoplasm)
   Genes: bll4849

7. UDP-3-O-acetylglucosamine deacetylase, EC 3.5.1.-
   H2O + UDP-3-O-(3-hydroxytetradecanoyl)-N-acetylglucosamine → Acetate + UDP-3-O-(3-hydroxytetradecanoyl)-D-glucosamine  (cytoplasm)
   Genes: bll6595

8. UDP-3-O-(3-hydroxymyristoyl)glucosamine acyltransferase, EC 2.3.1.-
   (R)-3-Hydroxytetradecanoyl-[acyl-carrier protein] + UDP-3-O-(3-hydroxytetradecanoyl)-D-glucosamine → H+ + acyl carrier protein + UDP-2,3-bis(3-hydroxytetradecanoyl)glucosamine  (cytoplasm)
   Genes: bll4852

9. UDP-2,3-bis(3-hydroxytetradecanoyl)-beta-D-glucosamine:2,3-bis-(3-hydroxytetradecanoyl)-beta-D-glucosaminyl-1-phosphate, EC 2.4.1.182
   UDP-2,3-bis(3-hydroxytetradecanoyl)glucosamine + 2,3-Bis(3-hydroxytetradecanoyl)-beta-D-glucosaminyl 1-phosphate ⇌ H+ + UDP + Lipid A Disaccharide  (cytoplasm)
   Genes: bll4847

10. ATP:2,3,2',3'-tetrakis(3-hydroxytetradecanoyl)-D-glucosaminyl-beta-D-1,6-glucosaminyl-beta-phosphate 4-O'-phosphotransferase, EC 2.7.1.130
   H+ + ATP + Lipid A Disaccharide → ADP + 2,3,2'3'-Tetrakis(3-hydroxytetradecanoyl)-D-glucosaminyl-1,6-beta-D-glucosamine 1,4'-bisphosphate  (cytoplasm)
   Genes: bll7514

11. Endotoxin Synthesis (lauroyl transferase), EC 2.3.1.-
   Dodecanoyl-ACP (n-C12:0ACP) + 2,3,2'3'-Tetrakis(3-hydroxytetradecanoyl)-D-glucosaminyl-1,6-beta-D-glucosamine 1,4'-bisphosphate → acyl carrier protein + Lauroyl-lipid IV(A)  (cytoplasm)
   Genes: bll3807

12. Endotoxin Synthesis (myristoyl transferase), EC 2.3.1.-
   Myristoyl-ACP (n-C14:0ACP) + Lauroyl-lipid IV(A) → acyl carrier protein + Tetradecanoyl-Lauroyl-lipid IV(A)  (cytoplasm)

13. UDP-2,3-bis(3-hydroxytetradecanoyl)glucosamine diphosphatase, EC 3.6.1.-
   H2O + UDP-2,3-bis(3-hydroxytetradecanoyl)glucosamine → 2 H+ + UMP + 2,3-Bis(3-hydroxytetradecanoyl)-beta-D-glucosaminyl 1-phosphate  (cytoplasm)